Reactions with no subsystem in Rhodomicrobium vannielii (strain ATCC 17100 / ATH 3.1.1 / DSM 162 / LMG 4299) (part 5 of 5)
Subsystem of Path2Models BMID000000140294, a genome-scale metabolic model of Rhodomicrobium vannielii (strain ATCC 17100 / ATH 3.1.1 / DSM 162 / LMG 4299). It holds 727 reactions and 467 genes.

- pyruvate + hydroxylamine <=> H2O + pyruvate oxime in the intracellular. MNXR22557_i, no gene assigned.
- pyruvate + an electron-transfer-related quinol <=> an electron-transfer-related quinone + (R)-lactate in the intracellular. MNXR49244_i (EC 1.1.5.-), no gene assigned.
- H(+) + ascorbate + L-dehydroascorbate <=> 2 Ascorbate radical in the intracellular. MNXR57496_i (EC 1.11.1.11), no gene assigned.
- 2 H2O + 2 Ascorbate radical <=> 2 H(+) + 2 ascorbate + hydrogen peroxide in the intracellular. MNXR56782_i (EC 1.11.1.11), no gene assigned.
- H(+) + 2 ascorbate + hydrogen peroxide <=> ascorbate + 2 H2O + L-dehydroascorbate in the intracellular. MNXR22154_i (EC 1.11.1.11), no gene assigned.
- H(+) + H2O + L-dehydroascorbate <=> dehydroascorbate (bicyclic form) in the intracellular. MNXR22392_i, no gene assigned.
- H(+) + 2,3-diketogulonate <=> dehydroascorbate (bicyclic form) in the intracellular. MNXR22391_i, no gene assigned.
- 3 H(+) + L-threonate + oxalate(2-) <=> hydrogen peroxide + dehydroascorbate (bicyclic form) in the intracellular. MNXR22393_i, no gene assigned.
- 3 H(+) + cyclic-2,3-O-oxalyl-L-threonate <=> dehydroascorbate (bicyclic form) in the intracellular. MNXR22397_i, no gene assigned.
- (S)-dihydroorotate + L-glutamine residue <=> an ubiquinol + orotate in the intracellular. MNXR63948_i (EC 1.3.5.2, 1.3.99.11), encoded by MetaCyc_GHZT_1129_MONOMER.
- beta-D-glucose + L-glutamine residue <=> an ubiquinol + D-glucono-1,5-lactone in the intracellular. MNXR61961_i (EC 1.1.5.2), no gene assigned.
- H(+) + a tRNA containing 5-methyluridine54 + (6S)-5,6,7,8-tetrahydrofolate + FAD <=> (6R)-5,10-methylenetetrahydrofolate + FADH2 + a tRNA uridine54 in the intracellular. MNXR61490_i (EC 2.1.1.74), encoded by MetaCyc_GHZT_1626_MONOMER.
- (6R)-5,10-methylenetetrahydrofolate + H2O <=> formaldehyde + (6S)-5,6,7,8-tetrahydrofolate in the intracellular. R09093, no gene assigned.
- 2 H2O + formaldehyde <=> methanol + hydrogen peroxide in the intracellular. methanol:hydrogen-peroxide oxidoreductase (EC 1.11.1.21, 1.11.1.6, 1.11.1.7), encoded by Rvan_0122 or Rvan_0297.
- H(+) + methanol + indole-3-acetate <=> methyl indole-3-acetate + H2O in the intracellular. MNXR21002_i (EC 3.1.1.1), encoded by MetaCyc_GHZT_306_MONOMER.
- H2O + methyl (-)-jasmonate <=> H(+) + methanol + jasmonate in the intracellular. MNXR62209_i (EC 3.1.1.1), encoded by MetaCyc_GHZT_306_MONOMER.
- H(+) + methanol + salicylate <=> methyl salicylate + H2O in the intracellular. MNXR24752_i (EC 3.1.1.1), encoded by MetaCyc_GHZT_306_MONOMER.
- (6S)-5,6,7,8-tetrahydrofolate + N-formylmethionyl-tRNA(fMet) <=> 10-formyltetrahydrofolate(2-) + L-methionyl-tRNA(fMet) in the intracellular. MNXR62026_i (EC 2.1.2.9), encoded by MetaCyc_GHZT_3560_MONOMER.
- 2 a biotinylated [BCCP monomer] <=> a biotinylated [BCCP dimer] in the intracellular. MNXR22800_i, no gene assigned.
- 2 H(+) + acetate + L-selenocysteine zwitterion <=> H(+) + O-acetyl-L-serine zwitterion + hydrogen selenide in the intracellular. O3-Acetyl-L-serine acetate-lyase (adding hydrogen sulfide) (EC 2.5.1.47), encoded by MetaCyc_GHZT_2396_MONOMER or MetaCyc_GHZT_3658_MONOMER or MetaCyc_GHZT_163_MONOMER or MetaCyc_GHZT_2114_MONOMER or MetaCyc_GHZT_3628_MONOMER or MetaCyc_GHZT_3629_MONOMER.
- H(+) + HSO(3)(-) <=> HSO(3)(-) in the intracellular. MNXR23192_i, no gene assigned.
- isocitrate(3-) <=> citrate in the intracellular. citrate hydroxymutase (EC 4.2.1.3), encoded by Rvan_1154 or Rvan_1988.
- (2S)-2-isopropylmalate(2-) <=> (2R,3S)-3-isopropylmalate(2-) in the intracellular. 3-isopropylmalate dehydratase (EC 4.2.1.33), encoded by Rvan_3357 or Rvan_2620 or MetaCyc_GHZT_2657_MONOMER or MetaCyc_GHZT_3402_MONOMER.
- H2O + adenosylcobalamin 5'-phosphate <=> adenosylcobalamin + phosphate in the intracellular. MNXR9339_i (EC 3.1.3.73), no gene assigned.
- ATP + protein polypeptide chain <=> a phosphoprotein + ADP in the intracellular. ATP:protein phosphotransferase (EC 2.7.1.13, 2.7.11.1, 2.7.11.10, 2.7.11.11, 2.7.11.12, 2.7.11.13, 2.7.11.17, 2.7.11.21, 2.7.11.22, 2.7.11.24, 2.7.11.25, 2.7.11.30, 2.7.11.8, 2.7.11.9, 2.7.12.1, 2.7.12.2), encoded by MetaCyc_GHZT_662_MONOMER or MetaCyc_GHZT_2383_MONOMER or MetaCyc_GHZT_3086_MONOMER or MetaCyc_GHZT_1532_MONOMER.
- H2O + limit dextrin <=> alpha-maltotetraose + a debranched limit dextrin in the intracellular. MNXR63884_i (EC 3.2.1.33), encoded by MetaCyc_GHZT_2744_MONOMER.
- beta-D-glucose + a debranched limit dextrin <=> a limit dextrin with short branches + H2O in the intracellular. MNXR19762_i (EC 3.2.1.33), encoded by MetaCyc_GHZT_2744_MONOMER.
- limit dextrin <=> a limit dextrin with short branches in the intracellular. MNXR63669_i (EC 2.4.1.25), encoded by MetaCyc_GHZT_1147_MONOMER.
- alpha-D-glucose 1-phosphate(2-) <=> a debranched limit dextrin + phosphate in the intracellular. MNXR37839_i (EC 2.4.1.1), encoded by MetaCyc_GHZT_1143_MONOMER.
- H2O + a debranched limit dextrin <=> beta-D-glucose in the intracellular. MNXR23576_i (EC 3.2.1.3), encoded by MetaCyc_GHZT_2739_MONOMER.
- beta-D-glucose + alpha-maltotetraose <=> alpha-maltotriose + beta-maltose in the intracellular. MNXR39730_i (EC 2.4.1.25), encoded by MetaCyc_GHZT_1147_MONOMER.
- H2O + alpha-maltotriose <=> beta-maltose + alpha-D-glucose in the intracellular. MNXR39720_i (EC 3.2.1.20), no gene assigned.
- H2O + nigerose <=> 2 alpha-D-glucose in the intracellular. MNXR14470_i (EC 3.2.1.-, 3.2.1.20, 3.2.1.3), encoded by MetaCyc_GHZT_109_MONOMER or MetaCyc_GHZT_642_MONOMER or MetaCyc_GHZT_1948_MONOMER or MetaCyc_GHZT_2742_MONOMER.
- alpha-D-glucose <=> glycogen in the intracellular. MNXR61970_i (EC 2.4.1.18), encoded by MetaCyc_GHZT_1144_MONOMER.
- limit dextrin + alpha-D-glucose 1-phosphate(2-) <=> glycogen + phosphate in the intracellular. MNXR61973_i (EC 2.4.1.1), encoded by MetaCyc_GHZT_1143_MONOMER.
- alpha-maltotetraose + alpha-D-glucose 1-phosphate(2-) <=> glycogen + phosphate in the intracellular. MNXR37145_i (EC 2.4.1.1), encoded by MetaCyc_GHZT_1143_MONOMER.
- H2O + glycogen <=> beta-D-glucose + glycogen in the intracellular. MNXR19760_i (EC 3.2.1.3), encoded by MetaCyc_GHZT_2739_MONOMER.
- ADP + alpha-D-glucose <=> ADP-D-glucose + alpha-D-glucose in the intracellular. MNXR61972_i (EC 2.4.1.21), encoded by MetaCyc_GHZT_1146_MONOMER.
- phosphate + alpha-D-glucose <=> alpha-D-glucose 1-phosphate(2-) + alpha-D-glucose in the intracellular. MNXR63885_i (EC 2.4.1.1), encoded by MetaCyc_GHZT_1143_MONOMER.
- a linear malto-oligosaccharide + phosphate <=> a linear malto-oligosaccharide + alpha-D-glucose 1-phosphate(2-) in the intracellular. MNXR37560_i (EC 2.4.1.1), encoded by MetaCyc_GHZT_1143_MONOMER.
- a long-linear glucan + phosphate <=> a long-linear glucan + alpha-D-glucose 1-phosphate(2-) in the intracellular. MNXR37629_i (EC 2.4.1.1), encoded by MetaCyc_GHZT_1143_MONOMER.
- linear maltodextrin + phosphate <=> linear maltodextrin + alpha-D-glucose 1-phosphate(2-) in the intracellular. 1,4-alpha-D-Glucan:orthophosphate alpha-D-glucosyltransferase (EC 2.4.1.1), encoded by MetaCyc_GHZT_1143_MONOMER.
- alpha-maltotriose + alpha-D-glucose 1-phosphate(2-) <=> alpha-maltotetraose + phosphate in the intracellular. MNXR39737_i (EC 2.4.1.1), encoded by MetaCyc_GHZT_1143_MONOMER.
- beta-D-glucose 1-phosphate(2-) <=> alpha-D-glucose 1-phosphate(2-) in the intracellular. MNXR37313_i, no gene assigned.
- H2O + alpha-D-glucose 1-phosphate(2-) <=> D-glucopyranose + phosphate in the intracellular. D-Glucose-1-phosphate phosphohydrolase (EC 3.1.3.10), no gene assigned.
- cellodextrin <=> cellulose + H2O in the intracellular. MNXR49662_i (EC 3.2.1.4), encoded by MetaCyc_GHZT_109_MONOMER or MetaCyc_GHZT_642_MONOMER or MetaCyc_GHZT_1948_MONOMER or MetaCyc_GHZT_2742_MONOMER.
- D-arabinose 5-phosphate <=> D-ribulose 5-phosphate(2-) in the intracellular. D-arabinose-5-phosphate aldose-ketose-isomerase (EC 5.3.1.13), encoded by MetaCyc_GHZT_1329_MONOMER.
- Leu-tRNA(Leu) + protein polypeptide chain <=> L-leucyl-protein + polynucleotide in the intracellular. L-Leucyl-tRNA:protein leucyltransferase (EC 2.3.2.6), encoded by MetaCyc_GHZT_3465_MONOMER.
- H2O + polynucleotide <=> a 5'-phosphooligonucleotide + a 5'-phosphomononucleotide in the intracellular. MNXR61668_i (EC 3.1.30.1, 3.1.30.2), encoded by MetaCyc_GHZT_1463_MONOMER.
- double-stranded DNA <=> a 5' phosphodinucleotide + a 5'-phosphooligonucleotide in the intracellular. MNXR61645_i (EC 3.1.21.1), encoded by MetaCyc_GHZT_750_MONOMER.
- H2O + N-substituted aminoacyl-tRNA <=> an N-substituted amino acid + polynucleotide in the intracellular. MNXR61873_i (EC 3.1.1.29), encoded by MetaCyc_GHZT_1741_MONOMER.
- ADP + single-stranded DNA + phosphate <=> a supercoiled duplex DNA + ATP in the intracellular. MNXR63871_i, encoded by MetaCyc_GHZT_958_MONOMER or MetaCyc_GHZT_1852_MONOMER or MetaCyc_GHZT_2046_MONOMER.
- H(+) + H2O + N-methylmyosmine <=> H(+) + pseudooxynicotine in the intracellular. MNXR62778_i, no gene assigned.
- 6 H(+) + 5-hydroxy-6-methylpyridine-3,4-dicarboxylate <=> 5-formyl-3-hydroxy-2-methylpyidine-4-carboxylate + H2O in the intracellular. MNXR23441_i, no gene assigned.
- H(+) + 4-pyridoxate <=> 5-formyl-3-hydroxy-2-methylpyidine-4-carboxylate in the intracellular. MNXR23442_i, no gene assigned.
- ATP + double-stranded DNA <=> a negatively supercoiled DNA + ADP + phosphate in the intracellular. MNXR61838_i (EC 5.99.1.3), encoded by MetaCyc_GHZT_5_MONOMER or MetaCyc_GHZT_1409_MONOMER or MetaCyc_GHZT_3358_MONOMER or MetaCyc_GHZT_3387_MONOMER.
- a negatively supercoiled DNA <=> a relaxed DNA in the intracellular. MNXR20040_i (EC 5.99.1.2), encoded by MetaCyc_GHZT_2910_MONOMER.
- trehalose-trans-methoxy-mono-mycolate + phosphate <=> 6-O-trans-methoxy-mycolyl-trehalose-6-phosphate + H2O in the intracellular. MNXR24434_i (EC 3.1.3.12), encoded by MetaCyc_GHZT_3378_MONOMER.
- a peptidoglycan polymer <=> a peptidoglycan polymer with GlcNAc end + a peptidoglycan polymer with 1,6-anhydromuropeptide end in the intracellular. MNXR24217_i (EC 3.2.1.-), encoded by MetaCyc_GHZT_129_MONOMER or MetaCyc_GHZT_168_MONOMER or MetaCyc_GHZT_915_MONOMER or MetaCyc_GHZT_1331_MONOMER or MetaCyc_GHZT_1873_MONOMER.
- trehalose-cis-methoxy-mono-mycolate + phosphate <=> 6-O-cis-methoxy-mycolyl-trehalose-6-phosphate + H2O in the intracellular. MNXR24433_i (EC 3.1.3.12), encoded by MetaCyc_GHZT_3378_MONOMER.
- H2O + cytidine <=> aldehydo-D-ribose + cytosine in the intracellular. MNXR5507_i (EC 3.2.2.-), no gene assigned.
- H2O + uridine <=> uracil + aldehydo-D-ribose in the intracellular. MNXR6175_i (EC 3.2.2.3), no gene assigned.
- H2O + adenosine <=> adenine + aldehydo-D-ribose in the intracellular. MNXR20082_i (EC 3.2.2.7), no gene assigned.
- beta-D-ribose <=> aldehydo-D-ribose in the intracellular. MNXR24255_i, no gene assigned.
- DNA combined with exogenous DNA to form a recombinational junction <=> resolution of recombinational junction formation of two intact strands in the intracellular. MNXR19655_i (EC 3.1.22.4), encoded by MetaCyc_GHZT_2470_MONOMER or MetaCyc_GHZT_969_MONOMER.
- trehalose-trans-keto-mono-mycolate + phosphate <=> 6-O-trans-keto-mycolyl-trehalose-6-phosphate + H2O in the intracellular. MNXR24436_i (EC 3.1.3.12), encoded by MetaCyc_GHZT_3378_MONOMER.
- beta-lactam + H2O <=> a substituted β-amino acid in the intracellular. beta-Lactamhydrolase (EC 3.5.2.6), encoded by MetaCyc_GHZT_2469_MONOMER.
- alpha,alpha'-trehalose 6-mycolate + phosphate <=> 6-O-mycolyl-trehalose-6-phosphate + H2O in the intracellular. MNXR24432_i (EC 3.1.3.12), encoded by MetaCyc_GHZT_3378_MONOMER.
- trehalose-cis-keto-mono-mycolate + phosphate <=> 6-O-cis-keto-mycolyl-trehalose-6-phosphate + H2O in the intracellular. MNXR24435_i (EC 3.1.3.12), encoded by MetaCyc_GHZT_3378_MONOMER.
- H(+) + dTDP + alpha-D-FucNAc4-(1->4)-beta-D-ManNAcA-(1->4)-D-GlcNAc-undecaprenyl diphosphate <=> beta-D-ManNAcA-(1->4)-alpha-D-GlcNAc-1-diphospho-ditrans,octacis-undecaprenol + dTDP-4-acetamido-4,6-dideoxy-D-galactose in the intracellular. MNXR61951_i (EC 2.4.1.-), no gene assigned.
- single-stranded DNA <=> a short RNA Segment in the intracellular. MNXR63873_i (EC 2.7.7.-), encoded by MetaCyc_GHZT_312_MONOMER.
- H2O + salicyl-6-hydroxy-2-cyclohexene-on-oyl <=> H(+) + salicyl alcohol + 6-hydroxy-2-cyclohexen-one-carboxylate in the intracellular. MNXR22021_i (EC 3.1.1.1), encoded by MetaCyc_GHZT_306_MONOMER.
- H2O + benzyl-6-hydroxy-2-cyclohexene-on-oyl <=> H(+) + benzyl alcohol + 6-hydroxy-2-cyclohexen-one-carboxylate in the intracellular. MNXR22022_i (EC 3.1.1.1), encoded by MetaCyc_GHZT_306_MONOMER.
- CoA + benzyl benzoate <=> benzoyl-CoA + benzyl alcohol in the intracellular. benzoyl-CoA:benzyl alcohol O-benzoyltransferase (EC 2.3.1.196), no gene assigned.
- H2O + benzoyl-CoA <=> H(+) + CoA + benzoate in the intracellular. MNXR9766_i (EC 3.1.2.23), no gene assigned.
- H2O + benzyl benzoate <=> H(+) + benzoate + benzyl alcohol in the intracellular. MNXR21353_i, no gene assigned.
- H2O + an all-trans-retinyl ester <=> oleate + all-trans-retinol in the intracellular. MNXR22237_i (EC 3.1.1.1), encoded by MetaCyc_GHZT_306_MONOMER.
- (6R)-5,10-methenyltetrahydrofolate + ADP + phosphate <=> (6S)-5-formyltetrahydrofolate(2-) + ATP in the intracellular. MNXR2316_i (EC 6.3.3.2), encoded by MetaCyc_GHZT_1613_MONOMER.
- H(+) + UDP + D-glucosyl-N-acylsphingosine <=> UDP-D-glucose(2-) + a plant ceramide (I) in the intracellular. MNXR63387_i (EC 2.4.1.80), encoded by MetaCyc_GHZT_3210_MONOMER.
- H(+) + UDP + D-glucosyl-N-acylsphingosine <=> N-acylsphingosine + UDP-D-glucose(2-) in the intracellular. MNXR61900_i (EC 2.4.1.80), encoded by MetaCyc_GHZT_3210_MONOMER.
- a glucosylated glycogenin + UDP <=> a glucosylated glycogenin + UDP-D-glucose(2-) in the intracellular. MNXR63367_i (EC 2.4.1.11), encoded by MetaCyc_GHZT_1146_MONOMER.
- H2O + a (1→4)-β-D-xylan <=> xylotetraose in the intracellular. MNXR61727_i (EC 3.2.1.8), encoded by MetaCyc_GHZT_838_MONOMER.
- H2O + xylotetraose <=> beta-D-xylose in the intracellular. MNXR61705_i (EC 3.2.1.37), encoded by MetaCyc_GHZT_2742_MONOMER.
- 3-methyladenine + a DNA containing a purinic site <=> a DNA with alkylated adenine + H2O in the intracellular. MNXR24216_i (EC 3.2.2.20), encoded by MetaCyc_GHZT_791_MONOMER.
- glycolaldehyde + 2-amino-6-(hydroxymethyl)-7,8-dihydropteridin-4-ol <=> 7,8-dihydromonapterin in the intracellular. MNXR62226_i (EC 4.1.2.25), encoded by MetaCyc_GHZT_229_MONOMER.
- a DNA containing a apyrimidinic site <=> a damaged DNA pyrimidine in the intracellular. MNXR24138_i (EC 4.2.99.18), encoded by MetaCyc_GHZT_680_MONOMER.
- a 3'-terminal unsaturated sugar + a 5'-phosphopolynucleotide <=> a DNA containing abasic site in the intracellular. MNXR20028_i (EC 4.2.99.18), encoded by MetaCyc_GHZT_680_MONOMER.
- a tRNA pseudouridine38-40 <=> a tRNA uridine38-40 in the intracellular. MNXR48354_i (EC 5.4.99.12), encoded by MetaCyc_GHZT_72_MONOMER or MetaCyc_GHZT_670_MONOMER.
- H(+) + H2O + guanidine + (S)-1-pyrroline-5-carboxylate <=> H(+) + N(omega)-hydroxyarginine in the intracellular. MNXR9565_i (EC 1.14.11.34), no gene assigned.
- GlcNAc-1,6-anhMurNAc-L-Ala-γ-D-Glu-DAP-D-Ala + H2O <=> N-acetyl-β-D-glucosamine(anhydrous)-N-acetylmuramate + L-alanyl-gamma-D-glutamyl-meso-diaminopimelate-D-alanine in the intracellular. MNXR24228_i (EC 3.5.1.28), encoded by MetaCyc_GHZT_677_MONOMER or MetaCyc_GHZT_1728_MONOMER or MetaCyc_GHZT_3106_MONOMER.
- cholest-4-en-3-one <=> cholest-5-en-3-one in the intracellular. MNXR22310_i (EC 5.3.3.1), no gene assigned.
- H2O + 3-trans,5-cis-tetradecadienoyl-CoA <=> H(+) + CoA + 3-trans,5-cis-tetradecadienoate in the intracellular. MNXR63918_i (EC 3.1.2.-), encoded by MetaCyc_GHZT_136_MONOMER.
- H2O + a protein-L-tyrosine phosphate <=> a [protein]-L-tyrosine + phosphate in the intracellular. MNXR20666_i (EC 3.1.3.48), encoded by MetaCyc_GHZT_121_MONOMER or MetaCyc_GHZT_1118_MONOMER or MetaCyc_GHZT_3586_MONOMER or MetaCyc_GHZT_472_MONOMER.
- H(+) + ADP + a protein-L-tyrosine phosphate <=> ATP + a [protein]-L-tyrosine in the intracellular. MNXR19561_i (EC 2.7.10.1, 2.7.10.2), encoded by MetaCyc_GHZT_392_MONOMER or MetaCyc_GHZT_2804_MONOMER.
- sn-glycerol 1-phosphate(2-) + a diacylglycerol prolipoprotein <=> a prolipoprotein + sn-glycerol 3-phosphate(2-) in the intracellular. MNXR63856_i, encoded by MetaCyc_GHZT_1037_MONOMER.
- 3-oxo-24-ethyl-cholest-5-ene <=> 3-oxo-24-ethyl-cholest-4-ene in the intracellular. MNXR22368_i (EC 5.3.3.1), no gene assigned.
- H2O + a nitrile <=> fatty amide in the intracellular. Aliphatic amide hydro-lyase (EC 4.2.1.84), encoded by MetaCyc_GHZT_452_MONOMER.
- AMP + RNase II substrate with no poly-A tail <=> RNase II poly-A substrate mRNA in the intracellular. MNXR24324_i (EC 3.1.13.1), encoded by MetaCyc_GHZT_2911_MONOMER.
- H2O + 1D-myo-inositol (2) monophosphate <=> myo-inositol + phosphate in the intracellular. MNXR63326_i, no gene assigned.
- myo-inositol + phosphate <=> 1D-myo-inositol (5)-monophosphate + H2O in the intracellular. MNXR62244_i (EC 3.1.3.25), encoded by MetaCyc_GHZT_13_MONOMER.
- H2O + 1D-myo-inositol 6-phosphate(2-) <=> myo-inositol + phosphate in the intracellular. MNXR58022_i (EC 3.1.3.25), encoded by MetaCyc_GHZT_13_MONOMER.
- H2O + myo-inositol monophosphate <=> myo-inositol + phosphate in the intracellular. MNXR37344_i (EC 3.1.3.25), encoded by MetaCyc_GHZT_13_MONOMER.
- (S)-4,5-dihydroxypentane-2,3-dione <=> (2S,4S)-2-methyl-2,4-dihydroxydihydrofuran-3-one in the intracellular. MNXR20792_i, no gene assigned.
- H2O + (2S,4S)-2-methyl-2,4-dihydroxydihydrofuran-3-one <=> (2S,4S)-2-methyl-2,3,3,4-tetrahydroxytetrahydrofuran in the intracellular. MNXR20794_i, no gene assigned.
- H2O + 4-coumaroyl-CoA <=> 3-(4-hydroxyphenyl)-3-hydroxy-propionyl-CoA in the intracellular. MNXR21330_i (EC 4.2.1.17), encoded by MetaCyc_GHZT_2004_MONOMER or MetaCyc_GHZT_2269_MONOMER or MetaCyc_GHZT_2301_MONOMER or MetaCyc_GHZT_3113_MONOMER or MetaCyc_GHZT_3373_MONOMER or MetaCyc_GHZT_3459_MONOMER or MetaCyc_GHZT_3461_MONOMER or MetaCyc_GHZT_3653_MONOMER.
- (S)-4,5-dihydroxypentane-2,3-dione <=> (2R,4S)-2-methyl-2,4-dihydroxydihydrofuran-3-one in the intracellular. MNXR62124_i, no gene assigned.
- H2O + (2R,4S)-2-methyl-2,4-dihydroxydihydrofuran-3-one <=> (2R,4S)-2-methyltetrahydrofuran-2,3,3,4-tetrol in the intracellular. MNXR62125_i, no gene assigned.
- H2O + a trans-2-enoyl-CoA <=> a (3S)-3-hydroxyacyl-CoA in the intracellular. MNXR20333_i (EC 4.2.1.17, 4.2.1.74), encoded by MetaCyc_GHZT_2004_MONOMER or MetaCyc_GHZT_2269_MONOMER or MetaCyc_GHZT_2301_MONOMER or MetaCyc_GHZT_3113_MONOMER or MetaCyc_GHZT_3373_MONOMER or MetaCyc_GHZT_3459_MONOMER or MetaCyc_GHZT_3461_MONOMER or MetaCyc_GHZT_3653_MONOMER.
- 2,3-diketogulonate <=> 2-carboxy-L-xylonolactone in the intracellular. MNXR22398_i, no gene assigned.
- H2O + 2-carboxy-L-xylonolactone <=> H(+) + 2-carboxy-L-threo-pentonate in the intracellular. MNXR22399_i, no gene assigned.
- cyclic- 3,4-O-oxalyl-L-threonate <=> cyclic-2,3-O-oxalyl-L-threonate in the intracellular. MNXR22400_i, no gene assigned.
- H(+) + phenol + sulfate <=> aryl sulfate + H2O in the intracellular. aryl-sulfate sulfohydrolase (EC 3.1.6.1), encoded by MetaCyc_GHZT_3609_MONOMER.
- a peptidoglycan dimer (meso-diaminopimelate containing) + 2 H2O <=> a peptidoglycan with D,D cross-links (meso-diaminopimelate containing) + 2 D-alanine zwitterion + Undecaprenyl diphosphate in the intracellular. MNXR62348_i (EC 3.4.16.4), encoded by MetaCyc_GHZT_348_MONOMER or MetaCyc_GHZT_2453_MONOMER.
- H(+) + a peptidoglycan with D,D cross-link (S. aureus) + 4 D-alanine zwitterion + Undecaprenyl diphosphate <=> 2 a peptidoglycan dimer (S. aureus) + 3 H2O in the intracellular. MNXR62278_i (EC 3.4.16.4), encoded by MetaCyc_GHZT_348_MONOMER or MetaCyc_GHZT_2453_MONOMER.
- H(+) + a peptidoglycan dimer (S. aureus) + Undecaprenyl diphosphate <=> 2 undecaprenyldiphospho-N-acetyl-(N-acetylglucosaminyl)muramoyl-L-alanyl-D-isoglutaminyl-(glycyl)5-L-lysyl-D-alanyl-D-alanine in the intracellular. MNXR62347_i (EC 2.4.1.129), encoded by MetaCyc_GHZT_142_MONOMER or MetaCyc_GHZT_2151_MONOMER or MetaCyc_GHZT_2387_MONOMER or MetaCyc_GHZT_3107_MONOMER.
- D-alanine zwitterion + a N-acetylglucosamine--N-acetylmuramyl-(tetrapeptide) pyrophosphoryl-undecaprenol <=> a lipid II + H2O in the intracellular. MNXR19851_i (EC 3.4.16.4), encoded by MetaCyc_GHZT_348_MONOMER or MetaCyc_GHZT_2453_MONOMER.
- H(+) + a peptidoglycan with D,D cross-link (E. faecium) + 4 D-alanine zwitterion + Undecaprenyl diphosphate <=> 2 a peptidoglycan dimer (E. faeciums) + 3 H2O in the intracellular. MNXR62358_i (EC 3.4.16.4), encoded by MetaCyc_GHZT_348_MONOMER or MetaCyc_GHZT_2453_MONOMER.
- H(+) + a peptidoglycan dimer (E. faeciums) + Undecaprenyl diphosphate <=> 2 N-acetylmuramoyl-L-alanyl-D-isoglutaminyl-N-(β-D-asparaginyl)-L-lysyl-D-alanyl-D-alanine-diphosphoundecaprenyl-N-acetylglucosamine in the intracellular. MNXR62357_i (EC 2.4.1.129), encoded by MetaCyc_GHZT_142_MONOMER or MetaCyc_GHZT_2151_MONOMER or MetaCyc_GHZT_2387_MONOMER or MetaCyc_GHZT_3107_MONOMER.
- H2O + D-alanyl-D-alanine <=> 2 D-alanine zwitterion in the intracellular. D-Ala-D-Ala dipeptidase (EC 3.4.13.22, 3.4.17.14), encoded by MetaCyc_GHZT_3684_MONOMER.
- 4 H2O + 2 a peptidoglycan dimer (mycobacteria) <=> H(+) + a peptidoglycan with D,D cross-links (mycobacteria) + 4 D-alanine zwitterion + ω, mono-trans,octa-cis-decaprenyl diphosphate in the intracellular. MNXR21182_i, encoded by MetaCyc_GHZT_2387_MONOMER.
- H(+) + ω, mono-trans,octa-cis-decaprenyl diphosphate + a peptidoglycan dimer (mycobacteria) <=> 2 N-acetylglucosamine--N-acetylmuramyl-(pentapeptide) pyrophosphoryl-decaprenol in the intracellular. MNXR21372_i (EC 2.4.1.-), encoded by MetaCyc_GHZT_2387_MONOMER.
- 4 H2O + 2 a peptidoglycan dimer (mycobacteria) <=> H(+) + a peptidoglycan with L,D cross-links (mycobacteria) + 4 D-alanine zwitterion + ω, mono-trans,octa-cis-decaprenyl diphosphate in the intracellular. MNXR21181_i, no gene assigned.
- undecaprenyldiphosphonato-N-acetyl-(N-acetylglucosaminyl)muramoyl-L-alanyl-gamma-D-glutamyl-L-lysyl-D-alanyl-D-alanine + peptidoglycan <=> peptidoglycan + Undecaprenyl diphosphate in the intracellular. MNXR61525_i (EC 2.4.1.129), encoded by MetaCyc_GHZT_142_MONOMER or MetaCyc_GHZT_2151_MONOMER or MetaCyc_GHZT_2387_MONOMER or MetaCyc_GHZT_3107_MONOMER.
- H(+) + a peptidoglycan dimer (tetrapeptide) + Undecaprenyl diphosphate <=> 2 N-acetylmuramoyl-L-alanyl-D-isoglutaminyl-N-(β-D-asparaginyl)-L-lysyl-D-alanine-diphosphoundecaprenyl-N-acetylglucosamine in the intracellular. MNXR62355_i (EC 2.4.1.129), encoded by MetaCyc_GHZT_142_MONOMER or MetaCyc_GHZT_2151_MONOMER or MetaCyc_GHZT_2387_MONOMER or MetaCyc_GHZT_3107_MONOMER.
- H(+) + a peptidoglycan dimer (meso-diaminopimelate containing) + Undecaprenyl diphosphate <=> 2 N-acetylmuramoyl-L-alanyl-D-glutamyl-meso-2,6-diaminopimelyl-D-alanyl-D-alanine-diphosphoundecaprenyl-N-acetylglucosamine in the intracellular. MNXR63920_i (EC 2.4.1.129), encoded by MetaCyc_GHZT_147_MONOMER or MetaCyc_GHZT_142_MONOMER or MetaCyc_GHZT_2151_MONOMER or MetaCyc_GHZT_2387_MONOMER or MetaCyc_GHZT_3107_MONOMER.
- H(+) + N-acetyl-D-glucosamine 6-phosphate + ADP <=> N-acetyl-beta-D-glucosamine + ATP in the intracellular. MNXR20567_i (EC 2.7.1.59), encoded by MetaCyc_GHZT_546_MONOMER.
- peptidylproline (ω = 180) <=> peptidylproline (ω = 0) in the intracellular. MNXR49336_i (EC 5.2.1.8), encoded by MetaCyc_GHZT_124_MONOMER or MetaCyc_GHZT_369_MONOMER or MetaCyc_GHZT_3389_MONOMER or MetaCyc_GHZT_3390_MONOMER.
- 3-trans,5-cis-tetradecadienoyl-CoA <=> 2-trans,5-cis-tetradecadienoyl-CoA in the intracellular. MNXR63919_i, no gene assigned.
- H2O + 2-trans,5-cis-tetradecadienoyl-CoA <=> 3-hydroxy-5-cis-tetradecenoyl-CoA in the intracellular. MNXR24269_i, encoded by MetaCyc_GHZT_2004_MONOMER or MetaCyc_GHZT_2269_MONOMER or MetaCyc_GHZT_2301_MONOMER or MetaCyc_GHZT_3113_MONOMER or MetaCyc_GHZT_3373_MONOMER or MetaCyc_GHZT_3459_MONOMER or MetaCyc_GHZT_3461_MONOMER or MetaCyc_GHZT_3653_MONOMER.
- an insertion sequence element IS30 <=> an insertion sequence IS30 with integrated transposon in the intracellular. MNXR24206_i (EC 2.7.7.-), encoded by MetaCyc_GHZT_1261_MONOMER or MetaCyc_GHZT_1450_MONOMER or MetaCyc_GHZT_1664_MONOMER or MetaCyc_GHZT_1792_MONOMER or MetaCyc_GHZT_1814_MONOMER or MetaCyc_GHZT_2513_MONOMER or MetaCyc_GHZT_3220_MONOMER or MetaCyc_GHZT_3321_MONOMER.
- a cis-Δ3-decenoyl-[acp] <=> a trans-Δ2-decenoyl-[acp] in the intracellular. MNXR20037_i (EC 5.3.3.14), no gene assigned.
- H(+) + serine zwitterion + phosphate <=> H(+) + O-phosphonatooxyserine(2-) + H2O in the intracellular. MNXR56429_i (EC 3.1.3.3), encoded by MetaCyc_GHZT_2317_MONOMER.
- H(+) + a protein N-phospho-L-histidine + ADP <=> ATP + a [protein]-L-histidine in the intracellular. MNXR19579_i (EC 2.7.13.3), encoded by MetaCyc_GHZT_967_MONOMER or MetaCyc_GHZT_2420_MONOMER or MetaCyc_GHZT_3510_MONOMER.
- an AP(apurinic or apyrimidinic) site created by glycosylic bond cleavage <=> a damaged DNA (purine or pyrimidine) in the intracellular. MNXR24139_i (EC 3.2.2.23), encoded by MetaCyc_GHZT_2268_MONOMER.
- (S)-methylmalonyl-CoA <=> (R)-methylmalonyl-CoA in the intracellular. MNXR62032_i (EC 5.1.99.1), encoded by MetaCyc_GHZT_3699_MONOMER.
- a (R)-3-hydroxycerotoyl-[acp] <=> a trans-hexacos-2-enoyl-[acp] + H2O in the intracellular. MNXR20822_i (EC 2.3.1.-), no gene assigned.
- a protein with oxidized disulfide bonds <=> a protein with reduced sulfide groups in the intracellular. MNXR20312_i, encoded by MetaCyc_GHZT_1056_MONOMER or MetaCyc_GHZT_3069_MONOMER or MetaCyc_GHZT_3070_MONOMER or MetaCyc_GHZT_3469_MONOMER.
- a (R)-3-hydroxylignoceroyl-[acp] <=> a trans-tetracos-2-enoyl-[acp] + H2O in the intracellular. MNXR24544_i (EC 2.3.1.-), no gene assigned.
- a (R)-3-hydroxyarachidoyl-[acp] <=> a trans-eicos-2-enoyl-[acp] + H2O in the intracellular. MNXR24494_i (EC 2.3.1.-), no gene assigned.
- ATP + cob(I)yrinate a,c-diamide <=> adenosylcob(III)yrinate a,c-diamide + triphosphate(4-) in the intracellular. MNXR62102_i (EC 2.5.1.17), encoded by MetaCyc_GHZT_3553_MONOMER.
- H(+) + GMP(3-) + adenosylcobalamin 5'-phosphate <=> adenosylcobinamide-GDP + alpha-ribazole 5'-phosphate(2-) in the intracellular. MNXR11325_i (EC 2.7.8.26), encoded by MetaCyc_GHZT_2255_MONOMER.
- H2O + Asn-tRNA(Asn) <=> 2 H(+) + L-asparagine zwitterion + tRNA(Asn) in the intracellular. MNXR62606_i (EC 3.1.1.29), encoded by MetaCyc_GHZT_1741_MONOMER.
- a 3' half-tRNA molecule with a hydroxyl on its 5' end <=> a ligated tRNA in the intracellular. MNXR24190_i (EC 6.5.1.-), encoded by MetaCyc_GHZT_737_MONOMER.
- H(+) + a kanamycin-3-phosphate + ADP <=> kanamycins + ATP in the intracellular. MNXR20475_i (EC 2.7.1.95), encoded by MetaCyc_GHZT_1754_MONOMER or MetaCyc_GHZT_2943_MONOMER.
- glycine + L-tyrosine zwitterion + L-aspartate(1-) + L-lysinium(1+) + L-threonine zwitterion + L-isoleucine zwitterion + L-leucine zwitterion + L-valine zwitterion + L-argininium(1+) + L-asparagine zwitterion + glutamate(1-) + L-glutamine zwitterion + L-proline + L-histidine zwitterion + L-alanine zwitterion + L-serine + L-cysteine zwitterion + L-methionine zwitterion + L-phenylalanine + L-tryptophan zwitterion + AMP + GMP(3-) + CMP + UMP(2-) + dAMP + dGMP(2-) + dCMP(2-) + dTMP + glycogen + ATP => ADP + phosphate + biomass in the biomass. BIOMASS_REACTION, no gene assigned.
- (R)-3-hydroxybutanoate + a poly-β-hydroxybutyrate <=> H2O + a poly-β-hydroxybutyrate in the intracellular. MNXR61633_i (EC 3.1.1.75), encoded by MetaCyc_GHZT_196_MONOMER.
- ATP + long chain polyphosphate <=> long chain polyphosphate + ADP in the intracellular. MNXR20651_i (EC 2.7.4.1), encoded by MetaCyc_GHZT_203_MONOMER.
- polypeptide <=> 2 polypeptide in the intracellular. MNXR19827_i (EC 3.4.11.-, 3.4.11.2, 3.4.21.-), encoded by MetaCyc_GHZT_968_MONOMER.